One subsystem of H. lacustris strain nies (asaldivar93/haematococcus_lacustris), a genome-scale metabolic model of an organism or community that the file does not name: 11 reactions and 3 genes.

- Biliverdin + H+ + Nicotinamide adenine dinucleotide phosphate - reduced -> Bilirubin + Nicotinamide adenine dinucleotide phosphate in the chloroplast. biliverdin reductase (nad(p)h) (EC 1.3.1.24), no gene assigned.
- Coproporphyrinogen I + 3 Nicotinamide adenine dinucleotide phosphate <-> Coproporphyrin I + 3 H+ + 3 Nicotinamide adenine dinucleotide phosphate - reduced in the chloroplast. coproporphyrinogen I oxidase, no gene assigned.
- Divinyl chlorophyllide a + H+ + Nicotinamide adenine dinucleotide phosphate - reduced <-> Chlorophyllide a + Nicotinamide adenine dinucleotide phosphate in the chloroplast. divinyl chlorophyllide vinyl-reductase (EC 1.3.1.75), encoded by GFH17043.1.
- Divinylprotochlorophyllide a + H+ + Nicotinamide adenine dinucleotide phosphate - reduced <-> Nicotinamide adenine dinucleotide phosphate + Protochlorophyllide a in the chloroplast. divinylprotochlorophyllide vinyl-reductase, encoded by GFH17043.1.
- Fe2+ + Protoporphyrin IX -> 2 H+ + Protoheme in the chloroplast. ferrochelatase (EC 4.99.1.1), no gene assigned.
- L-Glutamyl-tRNA(Glu) + H+ + Nicotinamide adenine dinucleotide phosphate - reduced -> L-Glutamate 1-semialdehyde + Nicotinamide adenine dinucleotide phosphate + tRNA(Glu) in the chloroplast. glutamyl-tRNA reductase (EC 1.2.1.70), encoded by GFH24984.1.
- S-Adenosyl-L-methionine + Magnesium protoporphyrin IX <-> S-Adenosyl-L-homocysteine + H+ + Magnesium protoporphyrin IX monomethyl ester in the chloroplast. S-adenosyl-L-methionine:Mg-protoporphyrin IX methyltransferase, encoded by GFH10692.1.
- 3 H+ + Pheophorbide a <-> methyl formate + Pyropheophorbide a in the chloroplast. pheophorbide demethoxycarbonylase, no gene assigned.
- Hydroxymethylbilane -> H2O + Uroporphyrinogen I in the chloroplast. uroporphyrinogen I synthase, no gene assigned.
- 3 Nicotinamide adenine dinucleotide phosphate + Uroporphyrinogen I <-> 3 H+ + 3 Nicotinamide adenine dinucleotide phosphate - reduced + Uroporphyrin I in the chloroplast. uroporphyrinogen I reductase, no gene assigned.
- 3 Nicotinamide adenine dinucleotide phosphate + Uroporphyrinogen III <-> 3 H+ + 3 Nicotinamide adenine dinucleotide phosphate - reduced + Uroporphyrin III in the chloroplast. uroporphyrinogen III oxidase, no gene assigned.

Subsystem: G_Porphyrin and chlorophyll metabolism